AGORA2 Escherichia coli APEC O1: Transport, periplasmatic (part 4 of 6)
Organism: Escherichia coli APEC O1
1140 reactions.

- glycolate [extracellular space] ⇌ glycolate [periplasm]. glycolate diffusion extracellular to periplasm, no gene assigned.
- glycolate [periplasm] + H+ [periplasm] ⇌ glycolate [cytosol] + H+ [cytosol]. glycolate transport via proton symport, reversible, periplasmatic, no gene assigned.
- Gly-Cys [extracellular space] ⇌ Gly-Cys [periplasm]. Gly-Cys diffusion extracellular to periplasm, no gene assigned.
- ATP [cytosol] + Gly-Cys [periplasm] + H2O [cytosol] → ADP [cytosol] + Gly-Cys [cytosol] + H+ [cytosol] + phosphate [cytosol]. Gly-Cys ABC transporter, periplasmatic, no gene assigned.
- Glycerol [extracellular space] ⇌ Glycerol [periplasm]. Glycerol diffusion extracellular to periplasm, no gene assigned.
- Glycerol [cytosol] ⇌ Glycerol [periplasm]. Glycerol Transport via Channel, periplasmatic, no gene assigned.
- Glycyl-L-glutamine [extracellular space] ⇌ Glycyl-L-glutamine [periplasm]. Glycyl-L-glutamine diffusion extracellular to periplasm, no gene assigned.
- ATP [cytosol] + Glycyl-L-glutamine [periplasm] + H2O [cytosol] → ADP [cytosol] + Glycyl-L-glutamine [cytosol] + H+ [cytosol] + phosphate [cytosol]. Glycyl-L-glutamine transport via ABC system, periplasmatic, no gene assigned.
- Glycyl-L-glutamate [extracellular space] ⇌ Glycyl-L-glutamate [periplasm]. Glycyl-L-glutamate diffusion extracellular to periplasm, no gene assigned.
- ATP [cytosol] + Glycyl-L-glutamate [periplasm] + H2O [cytosol] → ADP [cytosol] + Glycyl-L-glutamate [cytosol] + H+ [cytosol] + phosphate [cytosol]. Glycyl-L-glutamate transport via ABC system, periplasmatic, no gene assigned.
- Glycylleucine [extracellular space] ⇌ Glycylleucine [periplasm]. Glycylleucine diffusion extracellular to periplasm, no gene assigned.
- Glycylleucine [periplasm] + H+ [periplasm] → Glycylleucine [cytosol] + H+ [cytosol]. Transport of Glycylleucine by the Apical Pept1 Amino Acid Transporters, periplasmatic, no gene assigned.
- Glycyl-L-methionine [extracellular space] ⇌ Glycyl-L-methionine [periplasm]. Glycyl-L-methionine diffusion extracellular to periplasm, no gene assigned.
- ATP [cytosol] + Glycyl-L-methionine [periplasm] + H2O [cytosol] → ADP [cytosol] + Glycyl-L-methionine [cytosol] + H+ [cytosol] + phosphate [cytosol]. Glycyl-L-methionine transport via ABC system, periplasmatic, no gene assigned.
- Glycylphenylalanine [extracellular space] ⇌ Glycylphenylalanine [periplasm]. Glycylphenylalanine diffusion extracellular to periplasm, no gene assigned.
- ATP [cytosol] + Glycylphenylalanine [periplasm] + H2O [cytosol] → ADP [cytosol] + Glycylphenylalanine [cytosol] + H+ [cytosol] + phosphate [cytosol]. Glycyl-L-phenylalanine transport via ABC system, periplasmatic, no gene assigned.
- Glycylproline [extracellular space] ⇌ Glycylproline [periplasm]. Glycylproline diffusion extracellular to periplasm, no gene assigned.
- ATP [cytosol] + Glycylproline [periplasm] + H2O [cytosol] → ADP [cytosol] + Glycylproline [cytosol] + H+ [cytosol] + phosphate [cytosol]. Glycyl-L-proline transport via ABC system, periplasmatic, no gene assigned.
- Glycyl-L-tyrosine [extracellular space] ⇌ Glycyl-L-tyrosine [periplasm]. Glycyl-L-tyrosine diffusion extracellular to periplasm, no gene assigned.
- ATP [cytosol] + Glycyl-L-tyrosine [periplasm] + H2O [cytosol] → ADP [cytosol] + Glycyl-L-tyrosine [cytosol] + H+ [cytosol] + phosphate [cytosol]. Glycyl-L-tyrosine transport via ABC system, periplasmatic, no gene assigned.
- Glycine [extracellular space] ⇌ Glycine [periplasm]. Glycine diffusion extracellular to periplasm, no gene assigned.
- Glycine [periplasm] + H+ [periplasm] ⇌ Glycine [cytosol] + H+ [cytosol]. Glycine Reversible Transport via Proton Symport, periplasmatic, no gene assigned.
- Gemfibrozil 1-O-Beta-Glucuronide [extracellular space] ⇌ Gemfibrozil 1-O-Beta-Glucuronide [periplasm]. Gemfibrozil 1-O-Beta-Glucuronide diffusion extracellular to periplasm, no gene assigned.
- Gemfibrozil 1-O-Beta-Glucuronide [periplasm] + H+ [periplasm] → Gemfibrozil 1-O-Beta-Glucuronide [cytosol] + H+ [cytosol]. Glucuronate transport in via proton symport Gemfibrozil 1-O-Beta-Glucuronide, periplasmatic, no gene assigned.
- M3 Glucuronide [extracellular space] ⇌ M3 Glucuronide [periplasm]. M3 Glucuronide diffusion extracellular to periplasm, no gene assigned.
- M3 Glucuronide [periplasm] + H+ [periplasm] → M3 Glucuronide [cytosol] + H+ [cytosol]. Glucuronate transport in via proton symport M3 Glucuronide, periplasmatic, no gene assigned.
- Gemfibrozil M3 (Benzoic Acid Metabolite) [cytosol] → Gemfibrozil M3 (Benzoic Acid Metabolite) [periplasm]. beta-glucuronidase reaction product export Gemfibrozil M3 (Benzoic Acid Metabolite), periplasmatic, no gene assigned.
- Gemfibrozil M3 (Benzoic Acid Metabolite) [extracellular space] ⇌ Gemfibrozil M3 (Benzoic Acid Metabolite) [periplasm]. Gemfibrozil M3 (Benzoic Acid Metabolite) diffusion extracellular to periplasm, no gene assigned.
- M2 Glucuronide [extracellular space] ⇌ M2 Glucuronide [periplasm]. M2 Glucuronide diffusion extracellular to periplasm, no gene assigned.
- M2 Glucuronide [periplasm] + H+ [periplasm] → M2 Glucuronide [cytosol] + H+ [cytosol]. Glucuronate transport in via proton symport M2 Glucuronide, periplasmatic, no gene assigned.
- Gemfibrozil M2 (Benzyl Alcohol Metabolite) [cytosol] → Gemfibrozil M2 (Benzyl Alcohol Metabolite) [periplasm]. beta-glucuronidase reaction product export Gemfibrozil M2 (Benzyl Alcohol Metabolite), periplasmatic, no gene assigned.
- Gemfibrozil M2 (Benzyl Alcohol Metabolite) [extracellular space] ⇌ Gemfibrozil M2 (Benzyl Alcohol Metabolite) [periplasm]. Gemfibrozil M2 (Benzyl Alcohol Metabolite) diffusion extracellular to periplasm, no gene assigned.
- M1 Glucuronide [extracellular space] ⇌ M1 Glucuronide [periplasm]. M1 Glucuronide diffusion extracellular to periplasm, no gene assigned.
- M1 Glucuronide [periplasm] + H+ [periplasm] → M1 Glucuronide [cytosol] + H+ [cytosol]. Glucuronate transport in via proton symport M1 Glucuronide, periplasmatic, no gene assigned.
- Gemfibrozil M1 (4-Ring Hydroxylated Metabolite) [cytosol] → Gemfibrozil M1 (4-Ring Hydroxylated Metabolite) [periplasm]. beta-glucuronidase reaction product export Gemfibrozil M1 (4-Ring Hydroxylated Metabolite), periplasmatic, no gene assigned.
- Gemfibrozil M1 (4-Ring Hydroxylated Metabolite) [extracellular space] ⇌ Gemfibrozil M1 (4-Ring Hydroxylated Metabolite) [periplasm]. Gemfibrozil M1 (4-Ring Hydroxylated Metabolite) diffusion extracellular to periplasm, no gene assigned.
- Gemfibrozil [cytosol] → Gemfibrozil [periplasm]. beta-glucuronidase reaction product export Gemfibrozil, periplasmatic, no gene assigned.
- Gemfibrozil [extracellular space] ⇌ Gemfibrozil [periplasm]. Gemfibrozil diffusion extracellular to periplasm, no gene assigned.
- Guanosine [extracellular space] ⇌ Guanosine [periplasm]. Guanosine diffusion extracellular to periplasm, no gene assigned.
- Guanosine [periplasm] + H+ [periplasm] ⇌ Guanosine [cytosol] + H+ [cytosol]. Guanosine Transport in via Proton Symport Reversible, periplasmatic, no gene assigned.
- glucuronide-thiomethyl-acetaminophen conjugate [extracellular space] ⇌ glucuronide-thiomethyl-acetaminophen conjugate [periplasm]. glucuronide-thiomethyl-acetaminophen conjugate diffusion extracellular to periplasm, no gene assigned.
- glucuronide-thiomethyl-acetaminophen conjugate [periplasm] + H+ [periplasm] → glucuronide-thiomethyl-acetaminophen conjugate [cytosol] + H+ [cytosol]. Glucuronate transport in via proton symport glucuronide-thiomethyl-acetaminophen conjugate, periplasmatic, no gene assigned.
- H2O [extracellular space] ⇌ H2O [periplasm]. Water diffusion extracellular to periplasm, no gene assigned.
- H2O [periplasm] ⇌ H2O [cytosol]. H2O Transport via Diffusion, periplasmatic, no gene assigned.
- Hydrogen sulfide [extracellular space] ⇌ Hydrogen sulfide [periplasm]. Hydrogen sulfide diffusion extracellular to periplasm, no gene assigned.
- Hydrogen sulfide [periplasm] ⇌ Hydrogen sulfide [cytosol]. h2s transport (diffusion), periplasmatic, no gene assigned.
- Hydrogen [cytosol] ⇌ Hydrogen [periplasm]. hydrogen transport, periplasmatic, no gene assigned.
- Hydrogen [extracellular space] ⇌ Hydrogen [periplasm]. Hydrogen diffusion extracellular to periplasm, no gene assigned.
- Hexadecanoate (n-C16:0) [extracellular space] ⇌ Hexadecanoate (n-C16:0) [periplasm]. Hexadecanoate (n-C16:0) diffusion extracellular to periplasm, no gene assigned.
- H+ [periplasm] + Hexadecanoate (n-C16:0) [periplasm] → H+ [cytosol] + Hexadecanoate (n-C16:0) [cytosol]. Hexadecanoate transport via proton symport, periplasmatic, no gene assigned.
- hexanesulfonate [extracellular space] ⇌ hexanesulfonate [periplasm]. hexanesulfonate diffusion extracellular to periplasm, no gene assigned.
- ATP [cytosol] + H2O [cytosol] + hexanesulfonate [periplasm] → ADP [cytosol] + H+ [cytosol] + hexanesulfonate [cytosol] + phosphate [cytosol]. hexanesulfonate transport via ABC system, periplasmatic, no gene assigned.
- ATP [cytosol] + H2O [cytosol] + Hg2+ [cytosol] → ADP [cytosol] + H+ [cytosol] + Hg2+ [periplasm] + phosphate [cytosol]. Mercury (Hg+2) ABC transporter, periplasmatic, no gene assigned.
- Hg2+ [extracellular space] ⇌ Hg2+ [periplasm]. Hg2+ diffusion extracellular to periplasm, no gene assigned.
- L-histidine [extracellular space] ⇌ L-histidine [periplasm]. L-histidine diffusion extracellular to periplasm, no gene assigned.
- L-histidine [cytosol] ⇌ L-histidine [periplasm]. Transport of L-Histidine by Y+ Transporter, periplasmatic, no gene assigned.
- ATP [cytosol] + H2O [cytosol] + L-histidine [periplasm] → ADP [cytosol] + H+ [cytosol] + L-histidine [cytosol] + phosphate [cytosol]. L-histidine transport via ABC system, periplasmatic (EC 3.6.3.21), no gene assigned.
- H+ [periplasm] + L-histidine [periplasm] → H+ [cytosol] + L-histidine [cytosol]. L histidine transport in via proton symport, periplasmatic, no gene assigned.
- Hesperetin 3,7-Diglucuronide [extracellular space] ⇌ Hesperetin 3,7-Diglucuronide [periplasm]. Hesperetin 3,7-Diglucuronide diffusion extracellular to periplasm, no gene assigned.
- H+ [periplasm] + Hesperetin 3,7-Diglucuronide [periplasm] → H+ [cytosol] + Hesperetin 3,7-Diglucuronide [cytosol]. Glucuronate transport in via proton symport Hesperetin 3 7-Diglucuronide, periplasmatic, no gene assigned.
- Hesperetin 3-O-Glucuronide 7-Sulfate [extracellular space] ⇌ Hesperetin 3-O-Glucuronide 7-Sulfate [periplasm]. Hesperetin 3-O-Glucuronide 7-Sulfate diffusion extracellular to periplasm, no gene assigned.
- H+ [periplasm] + Hesperetin 3-O-Glucuronide 7-Sulfate [periplasm] → H+ [cytosol] + Hesperetin 3-O-Glucuronide 7-Sulfate [cytosol]. Glucuronate transport in via proton symport Hesperetin 3-O-Glucuronide 7-Sulfate, periplasmatic, no gene assigned.
- Hesperetin 3-O-Glucuronide (Aglycone Of Hesperidin) [extracellular space] ⇌ Hesperetin 3-O-Glucuronide (Aglycone Of Hesperidin) [periplasm]. Hesperetin 3-O-Glucuronide (Aglycone Of Hesperidin) diffusion extracellular to periplasm, no gene assigned.
- H+ [periplasm] + Hesperetin 3-O-Glucuronide (Aglycone Of Hesperidin) [periplasm] → H+ [cytosol] + Hesperetin 3-O-Glucuronide (Aglycone Of Hesperidin) [cytosol]. Glucuronate transport in via proton symport Hesperetin 3-O-Glucuronide (Aglycone Of Hesperidin), periplasmatic, no gene assigned.
- Hesperetin 3-O-Glucuronide (Aglycone Of Hesperidin) [cytosol] → Hesperetin 3-O-Glucuronide (Aglycone Of Hesperidin) [periplasm]. beta-glucuronidase reaction product export Hesperetin 3-O-Glucuronide (Aglycone Of Hesperidin), periplasmatic, no gene assigned.
- Hesperetin 3-O-Sulfate [cytosol] → Hesperetin 3-O-Sulfate [periplasm]. beta-glucuronidase reaction product export Hesperetin 3-O-Sulfate, periplasmatic, no gene assigned.
- Hesperetin 3-O-Sulfate [extracellular space] ⇌ Hesperetin 3-O-Sulfate [periplasm]. Hesperetin 3-O-Sulfate diffusion extracellular to periplasm, no gene assigned.
- Hesperetin 7-O-Glucuronide 3-Sulfate [extracellular space] ⇌ Hesperetin 7-O-Glucuronide 3-Sulfate [periplasm]. Hesperetin 7-O-Glucuronide 3-Sulfate diffusion extracellular to periplasm, no gene assigned.
- H+ [periplasm] + Hesperetin 7-O-Glucuronide 3-Sulfate [periplasm] → H+ [cytosol] + Hesperetin 7-O-Glucuronide 3-Sulfate [cytosol]. Glucuronate transport in via proton symport Hesperetin 7-O-Glucuronide 3-Sulfate, periplasmatic, no gene assigned.
- Hesperetin 7-O-Glucuronide (Aglycone Of Hesperidin) [extracellular space] ⇌ Hesperetin 7-O-Glucuronide (Aglycone Of Hesperidin) [periplasm]. Hesperetin 7-O-Glucuronide (Aglycone Of Hesperidin) diffusion extracellular to periplasm, no gene assigned.
- H+ [periplasm] + Hesperetin 7-O-Glucuronide (Aglycone Of Hesperidin) [periplasm] → H+ [cytosol] + Hesperetin 7-O-Glucuronide (Aglycone Of Hesperidin) [cytosol]. Glucuronate transport in via proton symport Hesperetin 7-O-Glucuronide (Aglycone Of Hesperidin), periplasmatic, no gene assigned.
- Hesperetin 7-O-Glucuronide (Aglycone Of Hesperidin) [cytosol] → Hesperetin 7-O-Glucuronide (Aglycone Of Hesperidin) [periplasm]. beta-glucuronidase reaction product export Hesperetin 7-O-Glucuronide (Aglycone Of Hesperidin), periplasmatic, no gene assigned.
- Hesperetin 7-O-Sulfate [cytosol] → Hesperetin 7-O-Sulfate [periplasm]. beta-glucuronidase reaction product export Hesperetin 7-O-Sulfate, periplasmatic, no gene assigned.
- Hesperetin 7-O-Sulfate [extracellular space] ⇌ Hesperetin 7-O-Sulfate [periplasm]. Hesperetin 7-O-Sulfate diffusion extracellular to periplasm, no gene assigned.
- Hesperetin [cytosol] → Hesperetin [periplasm]. beta-glucuronidase reaction product export Hesperetin, periplasmatic, no gene assigned.
- Hesperetin [extracellular space] ⇌ Hesperetin [periplasm]. Hesperetin diffusion extracellular to periplasm, no gene assigned.
- Hypoxanthine [extracellular space] ⇌ Hypoxanthine [periplasm]. Hypoxanthine diffusion extracellular to periplasm, no gene assigned.
- Hypoxanthine [periplasm] → Hypoxanthine [cytosol]. Hypoxanthine transport irreversible, periplasmatic, no gene assigned.
- H+ [extracellular space] ⇌ H+ [periplasm]. proton diffusion extracellular to periplasm, no gene assigned.
- ibuprofen acyl glucuronide [extracellular space] ⇌ ibuprofen acyl glucuronide [periplasm]. ibuprofen acyl glucuronide diffusion extracellular to periplasm, no gene assigned.
- H+ [periplasm] + ibuprofen acyl glucuronide [periplasm] → H+ [cytosol] + ibuprofen acyl glucuronide [cytosol]. Glucuronate transport in via proton symport ibuprofen acyl glucuronide, periplasmatic, no gene assigned.
- ibuprofen-S [cytosol] → ibuprofen-S [periplasm]. beta-glucuronidase reaction product export ibuprofen-S, periplasmatic, no gene assigned.
- ibuprofen-S [extracellular space] ⇌ ibuprofen-S [periplasm]. ibuprofen-S diffusion extracellular to periplasm, no gene assigned.
- L-Idonate [extracellular space] ⇌ L-Idonate [periplasm]. L-Idonate diffusion extracellular to periplasm, no gene assigned.
- H+ [periplasm] + L-Idonate [periplasm] ⇌ H+ [cytosol] + L-Idonate [cytosol]. L-idonate transport via proton symport, reversible, periplasmatic (EC 3.6.3), no gene assigned.
- L-isoleucine [extracellular space] ⇌ L-isoleucine [periplasm]. L-isoleucine diffusion extracellular to periplasm, no gene assigned.
- ATP [cytosol] + H2O [cytosol] + L-isoleucine [periplasm] → ADP [cytosol] + H+ [cytosol] + L-isoleucine [cytosol] + phosphate [cytosol]. L-isoleucine transport via ABC system, periplasmatic, no gene assigned.
- H+ [periplasm] + L-isoleucine [periplasm] ⇌ H+ [cytosol] + L-isoleucine [cytosol]. L-isoleucine reversible transport via proton symport, periplasmatic, no gene assigned.
- Indomethacin Glucuronide [extracellular space] ⇌ Indomethacin Glucuronide [periplasm]. Indomethacin Glucuronide diffusion extracellular to periplasm, no gene assigned.
- H+ [periplasm] + Indomethacin Glucuronide [periplasm] → H+ [cytosol] + Indomethacin Glucuronide [cytosol]. Glucuronate transport in via proton symport Indomethacin Glucuronide, periplasmatic, no gene assigned.
- Indomethacin [cytosol] → Indomethacin [periplasm]. beta-glucuronidase reaction product export Indomethacin, periplasmatic, no gene assigned.
- Indomethacin [extracellular space] ⇌ Indomethacin [periplasm]. Indomethacin diffusion extracellular to periplasm, no gene assigned.
- indole-3-acetate [extracellular space] ⇌ indole-3-acetate [periplasm]. indole-3-acetate diffusion extracellular to periplasm, no gene assigned.
- H+ [periplasm] + indole-3-acetate [periplasm] ⇌ H+ [cytosol] + indole-3-acetate [cytosol]. Indole-3-acetate transport in via proton symport reversible, periplasmatic, no gene assigned.
- Indole [extracellular space] ⇌ Indole [periplasm]. Indole diffusion extracellular to periplasm, no gene assigned.
- H+ [periplasm] + Indole [periplasm] ⇌ H+ [cytosol] + Indole [cytosol]. Indole transport via proton symport, reversible, periplasmatic, no gene assigned.
- Inosine [extracellular space] ⇌ Inosine [periplasm]. Inosine diffusion extracellular to periplasm, no gene assigned.
- H+ [periplasm] + Inosine [periplasm] ⇌ H+ [cytosol] + Inosine [cytosol]. Inosine Transport in via Proton Symport, Reversible, periplasmatic, no gene assigned.
- Indanyl Glucuronide M1 [extracellular space] ⇌ Indanyl Glucuronide M1 [periplasm]. Indanyl Glucuronide M1 diffusion extracellular to periplasm, no gene assigned.
- H+ [periplasm] + Indanyl Glucuronide M1 [periplasm] → H+ [cytosol] + Indanyl Glucuronide M1 [cytosol]. Glucuronate transport in via proton symport Indanyl Glucuronide M1, periplasmatic, no gene assigned.
- Indinavir [cytosol] → Indinavir [periplasm]. beta-glucuronidase reaction product export Indinavir, periplasmatic, no gene assigned.
- Indinavir [extracellular space] ⇌ Indinavir [periplasm]. Indinavir diffusion extracellular to periplasm, no gene assigned.
- Isethionic acid [extracellular space] ⇌ Isethionic acid [periplasm]. Isethionic acid diffusion extracellular to periplasm, no gene assigned.
- ATP [cytosol] + H2O [cytosol] + Isethionic acid [periplasm] → ADP [cytosol] + H+ [cytosol] + Isethionic acid [cytosol] + phosphate [cytosol]. isethionate transport via ABC system, periplasmatic, no gene assigned.
- Isoniazid [extracellular space] ⇌ Isoniazid [periplasm]. Isoniazid diffusion extracellular to periplasm, no gene assigned.
- Isoniazid [periplasm] ⇌ Isoniazid [cytosol]. Isoniazid permease, periplasmatic, no gene assigned.
- Isosorbide 5-Mononitrate 2-Beta-D-Glucuronide [extracellular space] ⇌ Isosorbide 5-Mononitrate 2-Beta-D-Glucuronide [periplasm]. Isosorbide 5-Mononitrate 2-Beta-D-Glucuronide diffusion extracellular to periplasm, no gene assigned.
- H+ [periplasm] + Isosorbide 5-Mononitrate 2-Beta-D-Glucuronide [periplasm] → H+ [cytosol] + Isosorbide 5-Mononitrate 2-Beta-D-Glucuronide [cytosol]. Glucuronate transport in via proton symport Isosorbide 5-Mononitrate 2-Beta-D-Glucuronide, periplasmatic, no gene assigned.
- Isosorbide 5-Mononitrate [cytosol] → Isosorbide 5-Mononitrate [periplasm]. beta-glucuronidase reaction product export Isosorbide 5-Mononitrate, periplasmatic, no gene assigned.
- Isosorbide 5-Mononitrate [extracellular space] ⇌ Isosorbide 5-Mononitrate [periplasm]. Isosorbide 5-Mononitrate  diffusion extracellular to periplasm, no gene assigned.
- Ketoprofen Glucuronide [extracellular space] ⇌ Ketoprofen Glucuronide [periplasm]. Ketoprofen Glucuronide diffusion extracellular to periplasm, no gene assigned.
- H+ [periplasm] + Ketoprofen Glucuronide [periplasm] → H+ [cytosol] + Ketoprofen Glucuronide [cytosol]. Glucuronate transport in via proton symport Ketoprofen Glucuronide, periplasmatic, no gene assigned.
- Ketoprofen (2-(3-Benzoylphenyl)Propionic Acid) [cytosol] → Ketoprofen (2-(3-Benzoylphenyl)Propionic Acid) [periplasm]. beta-glucuronidase reaction product export Ketoprofen (2-(3-Benzoylphenyl)Propionic Acid), periplasmatic, no gene assigned.
- Ketoprofen (2-(3-Benzoylphenyl)Propionic Acid) [extracellular space] ⇌ Ketoprofen (2-(3-Benzoylphenyl)Propionic Acid) [periplasm]. Ketoprofen (2-(3-Benzoylphenyl)Propionic Acid) diffusion extracellular to periplasm, no gene assigned.
- potassium [extracellular space] ⇌ potassium [periplasm]. potassium diffusion extracellular to periplasm, no gene assigned.
- potassium [periplasm] ⇌ potassium [cytosol]. potassium transport via uniport reversible (facilitated diffusion), periplasmatic, no gene assigned.
- H+ [periplasm] + potassium [cytosol] → H+ [cytosol] + potassium [periplasm]. potassium proton antiporter irreversible, periplasmatic, no gene assigned.
- Lactulose [extracellular space] ⇌ Lactulose [periplasm]. Lactulose diffusion extracellular to periplasm, no gene assigned.
- H+ [periplasm] + Lactulose [periplasm] ⇌ H+ [cytosol] + Lactulose [cytosol]. Lactulose transport via proton symport, periplasmatic, no gene assigned.
- D-lactate [extracellular space] ⇌ D-lactate [periplasm]. D-lactate diffusion extracellular to periplasm, no gene assigned.
- H+ [periplasm] + D-lactate [periplasm] ⇌ H+ [cytosol] + D-lactate [cytosol]. D-Lactate Transport via Proton Symport, periplasmatic, no gene assigned.
- L-lactate [extracellular space] ⇌ L-lactate [periplasm]. L-lactate diffusion extracellular to periplasm, no gene assigned.
- H+ [periplasm] + L-lactate [periplasm] ⇌ H+ [cytosol] + L-lactate [cytosol]. L-Lactate Reversible Transport via Proton Symport, periplasmatic, no gene assigned.
- Lactose [extracellular space] ⇌ Lactose [periplasm]. Lactose diffusion extracellular to periplasm, no gene assigned.
- ATP [cytosol] + H2O [cytosol] + Lactose [periplasm] → ADP [cytosol] + H+ [cytosol] + Lactose [cytosol] + phosphate [cytosol]. lactose transport via ABC system (import), periplasmatic, no gene assigned.
- H+ [periplasm] + Lactose [periplasm] ⇌ H+ [cytosol] + Lactose [cytosol]. Lactose transport via proton symport, periplasmatic, no gene assigned.
- L-cysteate(1-) [extracellular space] ⇌ L-cysteate(1-) [periplasm]. L-cysteate(1-) diffusion extracellular to periplasm, no gene assigned.
- L-cysteate(1-) [periplasm] + ATP [cytosol] + H2O [cytosol] → L-cysteate(1-) [cytosol] + ADP [cytosol] + H+ [cytosol] + phosphate [cytosol]. L-cysteate transport via ABC system, periplasmatic, no gene assigned.
- L-leucine [extracellular space] ⇌ L-leucine [periplasm]. L-leucine diffusion extracellular to periplasm, no gene assigned.
- ATP [cytosol] + H2O [cytosol] + L-leucine [periplasm] → ADP [cytosol] + H+ [cytosol] + L-leucine [cytosol] + phosphate [cytosol]. L-leucine transport via ABC system, periplasmatic, no gene assigned.
- H+ [periplasm] + L-leucine [periplasm] ⇌ H+ [cytosol] + L-leucine [cytosol]. L-leucine reversible transport via proton symport, periplasmatic, no gene assigned.
- Losartan-E3174/ losartan-M6 [cytosol] → Losartan-E3174/ losartan-M6 [periplasm]. beta-glucuronidase reaction product export Losartan-E3174/ losartan-M6, periplasmatic, no gene assigned.
- Losartan-E3174/ losartan-M6 [extracellular space] ⇌ Losartan-E3174/ losartan-M6 [periplasm]. Losartan-E3174/ losartan-M6 diffusion extracellular to periplasm, no gene assigned.
- Losartan-N1-glucuronide [extracellular space] ⇌ Losartan-N1-glucuronide [periplasm]. Losartan-N1-glucuronide diffusion extracellular to periplasm, no gene assigned.
- H+ [periplasm] + Losartan-N1-glucuronide [periplasm] → H+ [cytosol] + Losartan-N1-glucuronide [cytosol]. Glucuronate transport in via proton symport Losartan-N1-glucuronide, periplasmatic, no gene assigned.
- Losartan-M4 (glucuronide derivative) [extracellular space] ⇌ Losartan-M4 (glucuronide derivative) [periplasm]. Losartan-M4 (glucuronide derivative) diffusion extracellular to periplasm, no gene assigned.
- H+ [periplasm] + Losartan-M4 (glucuronide derivative) [periplasm] → H+ [cytosol] + Losartan-M4 (glucuronide derivative) [cytosol]. Glucuronate transport in via proton symport Losartan-M4 (glucuronide derivative), periplasmatic, no gene assigned.
- Losartan-N2-glucuronide / Losartan-M7 [extracellular space] ⇌ Losartan-N2-glucuronide / Losartan-M7 [periplasm]. Losartan-N2-glucuronide / Losartan-M7 diffusion extracellular to periplasm, no gene assigned.
- H+ [periplasm] + Losartan-N2-glucuronide / Losartan-M7 [periplasm] → H+ [cytosol] + Losartan-N2-glucuronide / Losartan-M7 [cytosol]. Glucuronate transport in via proton symport Losartan-N2-glucuronide / Losartan-M7, periplasmatic, no gene assigned.
- Losartan [cytosol] → Losartan [periplasm]. beta-glucuronidase reaction product export Losartan, periplasmatic, no gene assigned.
- Losartan [extracellular space] ⇌ Losartan [periplasm]. Losartan diffusion extracellular to periplasm, no gene assigned.
- Glycodeoxycholic Acid [extracellular space] ⇌ Glycodeoxycholic Acid [periplasm]. Glycodeoxycholic Acid diffusion extracellular to periplasm, no gene assigned.
- Maltohexaose [extracellular space] ⇌ Maltohexaose [periplasm]. Maltohexaose diffusion extracellular to periplasm, no gene assigned.
- ATP [cytosol] + H2O [cytosol] + Maltohexaose [periplasm] → ADP [cytosol] + H+ [cytosol] + Maltohexaose [cytosol] + phosphate [cytosol]. maltohexaose transport via ABC system, periplasmatic, no gene assigned.
- maltotriose [extracellular space] ⇌ maltotriose [periplasm]. maltotriose diffusion extracellular to periplasm, no gene assigned.
- ATP [cytosol] + H2O [cytosol] + maltotriose [periplasm] → ADP [cytosol] + H+ [cytosol] + maltotriose [cytosol] + phosphate [cytosol]. Maltotriose transport via ABC system, periplasmatic (EC 3.6.3), no gene assigned.
- Maltose [extracellular space] ⇌ Maltose [periplasm]. Maltose diffusion extracellular to periplasm, no gene assigned.
- ATP [cytosol] + H2O [cytosol] + Maltose [periplasm] → ADP [cytosol] + H+ [cytosol] + Maltose [cytosol] + phosphate [cytosol]. maltose transport via ABC system, periplasmatic (EC 3.6.3.19), no gene assigned.
- Maltose [periplasm] + Phosphoenolpyruvate [cytosol] → Maltose 6-phosphate [cytosol] + Pyruvate [cytosol]. maltose transport via PEP:Pyr PTS, periplasmatic, no gene assigned.
- L-malate [extracellular space] ⇌ L-malate [periplasm]. (S)-malate(2-) diffusion extracellular to periplasm, no gene assigned.
- 2 H+ [periplasm] + L-malate [periplasm] → 2 H+ [cytosol] + L-malate [cytosol]. Malate transport via proton symport (2 H), periplasmatic, no gene assigned.
- H+ [periplasm] + L-malate [periplasm] ⇌ H+ [cytosol] + L-malate [cytosol]. L-malate reversible transport via proton symport, periplasmatic, no gene assigned.
- D-Mannose 6-phosphate [extracellular space] ⇌ D-Mannose 6-phosphate [periplasm]. D-Mannose 6-phosphate diffusion extracellular to periplasm, no gene assigned.
- D-Mannose 6-phosphate [periplasm] + 2 phosphate [cytosol] → D-Mannose 6-phosphate [cytosol] + 2 phosphate [periplasm]. Mannose-6-phosphate transport via phosphate antiport, periplasmatic, no gene assigned.
- mannotriose (beta-1,4) [extracellular space] ⇌ mannotriose (beta-1,4) [periplasm]. mannotriose (beta-1,4) diffusion extracellular to periplasm, no gene assigned.
- ATP [cytosol] + H2O [cytosol] + mannotriose (beta-1,4) [periplasm] → ADP [cytosol] + H+ [cytosol] + mannotriose (beta-1,4) [cytosol] + phosphate [cytosol]. mannotriose transport via ABC transporter, periplasmatic, no gene assigned.
- D-Mannose [extracellular space] ⇌ D-Mannose [periplasm]. D-Mannose diffusion extracellular to periplasm, no gene assigned.
- ATP [cytosol] + H2O [cytosol] + D-Mannose [periplasm] → ADP [cytosol] + H+ [cytosol] + D-Mannose [cytosol] + phosphate [cytosol]. mannose transport via ABC transporter, periplasmatic, no gene assigned.
- D-Mannose [periplasm] + Phosphoenolpyruvate [cytosol] → D-Mannose 6-phosphate [cytosol] + Pyruvate [cytosol]. D-mannose transport via PEP:Pyr PTS, periplasmatic, no gene assigned.
- Midazolam-Glucuronide [extracellular space] ⇌ Midazolam-Glucuronide [periplasm]. Midazolam-Glucuronide diffusion extracellular to periplasm, no gene assigned.
- H+ [periplasm] + Midazolam-Glucuronide [periplasm] → H+ [cytosol] + Midazolam-Glucuronide [cytosol]. Glucuronate transport in via proton symport Midazolam-glucuronide, periplasmatic, no gene assigned.
- Midazolam Glucuronide [extracellular space] ⇌ Midazolam Glucuronide [periplasm]. Midazolam Glucuronide diffusion extracellular to periplasm, no gene assigned.
- H+ [periplasm] + Midazolam Glucuronide [periplasm] → H+ [cytosol] + Midazolam Glucuronide [cytosol]. Glucuronate transport in via proton symport Midazolam Glucuronide, periplasmatic, no gene assigned.
- Midazolam [cytosol] → Midazolam [periplasm]. beta-glucuronidase reaction product export Midazolam, periplasmatic, no gene assigned.
- Midazolam [extracellular space] ⇌ Midazolam [periplasm]. Midazolam diffusion extracellular to periplasm, no gene assigned.
- methanol [extracellular space] ⇌ methanol [periplasm]. methanol diffusion extracellular to periplasm, no gene assigned.
- methanol [periplasm] ⇌ methanol [cytosol]. Methanol Diffusion, periplasmatic, no gene assigned.
- L-methionyl-L-alanine [extracellular space] ⇌ L-methionyl-L-alanine [periplasm]. L-methionyl-L-alanine diffusion extracellular to periplasm, no gene assigned.
- ATP [cytosol] + H2O [cytosol] + L-methionyl-L-alanine [periplasm] → ADP [cytosol] + H+ [cytosol] + L-methionyl-L-alanine [cytosol] + phosphate [cytosol]. L-methionyl-L-alanine transport via ABC system, periplasmatic, no gene assigned.
- L-methionine-R-sulfoxide [extracellular space] ⇌ L-methionine-R-sulfoxide [periplasm]. L-methionine-R-sulfoxide diffusion extracellular to periplasm, no gene assigned.
- ATP [cytosol] + H2O [cytosol] + L-methionine-R-sulfoxide [periplasm] → ADP [cytosol] + H+ [cytosol] + L-methionine-R-sulfoxide [cytosol] + phosphate [cytosol]. L-methionine R-oxide transport via ABC system, periplasmatic, no gene assigned.
- L-Methionine Sulfoxide [extracellular space] ⇌ L-Methionine Sulfoxide [periplasm]. L-Methionine Sulfoxide diffusion extracellular to periplasm, no gene assigned.
- ATP [cytosol] + H2O [cytosol] + L-Methionine Sulfoxide [periplasm] → ADP [cytosol] + H+ [cytosol] + L-Methionine Sulfoxide [cytosol] + phosphate [cytosol]. L-methionine S-oxide transport via ABC system, periplasmatic, no gene assigned.
- D-Methionine [extracellular space] ⇌ D-Methionine [periplasm]. D-Methionine diffusion extracellular to periplasm, no gene assigned.
- ATP [cytosol] + H2O [cytosol] + D-Methionine [periplasm] → ADP [cytosol] + H+ [cytosol] + D-Methionine [cytosol] + phosphate [cytosol]. D-methionine transport via ABC system, periplasmatic, no gene assigned.
- L-methionine [extracellular space] ⇌ L-methionine [periplasm]. L-methionine diffusion extracellular to periplasm, no gene assigned.
- magnesium [extracellular space] ⇌ magnesium [periplasm]. magnesium diffusion extracellular to periplasm, no gene assigned.
- ATP [cytosol] + H2O [cytosol] + magnesium [periplasm] → ADP [cytosol] + H+ [cytosol] + magnesium [cytosol] + phosphate [cytosol]. magnesium transport via ABC system, periplasmatic, no gene assigned.
- magnesium [cytosol] ⇌ magnesium [periplasm]. magnesium transport in/out via permease (no H+), periplasmatic, no gene assigned.
- Misonidazole Glucuronide [extracellular space] ⇌ Misonidazole Glucuronide [periplasm]. Misonidazole Glucuronide diffusion extracellular to periplasm, no gene assigned.
- H+ [periplasm] + Misonidazole Glucuronide [periplasm] → H+ [cytosol] + Misonidazole Glucuronide [cytosol]. Glucuronate transport in via proton symport Misonidazole Glucuronide, periplasmatic, no gene assigned.
- Misonidazole [cytosol] → Misonidazole [periplasm]. beta-glucuronidase reaction product export Misonidazole, periplasmatic, no gene assigned.
- Misonidazole [extracellular space] ⇌ Misonidazole [periplasm]. Misonidazole diffusion extracellular to periplasm, no gene assigned.
- Menaquinone 8 [cytosol] ⇌ Menaquinone 8 [periplasm]. Menaquinone Secretion/ Uptake (Menaquinone 8), periplasmatic, no gene assigned.
- Menaquinone 8 [extracellular space] ⇌ Menaquinone 8 [periplasm]. Menaquinone 8 diffusion extracellular to periplasm, no gene assigned.
- Mn2+ [extracellular space] ⇌ Mn2+ [periplasm]. Mn2+ diffusion extracellular to periplasm, no gene assigned.
- ATP [cytosol] + H2O [cytosol] + Mn2+ [periplasm] → ADP [cytosol] + H+ [cytosol] + Mn2+ [cytosol] + phosphate [cytosol]. manganese transport via ABC system, periplasmatic, no gene assigned.
- H+ [periplasm] + Mn2+ [periplasm] → H+ [cytosol] + Mn2+ [cytosol]. manganese transport in via proton symport, periplasmatic, no gene assigned.
- D-Mannitol [extracellular space] ⇌ D-Mannitol [periplasm]. D-Mannitol diffusion extracellular to periplasm, no gene assigned.
- D-Mannitol [periplasm] + Phosphoenolpyruvate [cytosol] → D-Mannitol 1-phosphate [cytosol] + Pyruvate [cytosol]. mannitol transport via PEP:Pyr PTS, periplasmatic, no gene assigned.
- 3-(n-Morpholino)Propanesulfonic Acid [extracellular space] ⇌ 3-(n-Morpholino)Propanesulfonic Acid [periplasm]. 3-(n-Morpholino)Propanesulfonic Acid diffusion extracellular to periplasm, no gene assigned.
- ATP [cytosol] + H2O [cytosol] + 3-(n-Morpholino)Propanesulfonic Acid [periplasm] → ADP [cytosol] + H+ [cytosol] + 3-(n-Morpholino)Propanesulfonic Acid [cytosol] + phosphate [cytosol]. MOPS transport via ABC system, periplasmatic, no gene assigned.
- Menaquinone 7 [cytosol] → Menaquinone 7 [periplasm]. Menaquinone 7 secretion, periplasmatic, no gene assigned.
- Menaquinone 7 [extracellular space] ⇌ Menaquinone 7 [periplasm]. Menaquinone 7 diffusion extracellular to periplasm, no gene assigned.